One subsystem of TequiWA (maureencarey/paradigm), a genome-scale metabolic model of an organism or community that the file does not name: 3 reactions and 4 genes.
The model file names no subsystems; reactions are grouped by the subsystem or pathway that their identifiers have in BiGG, VMH, KEGG or MetaCyc, so a group may be only a fragment of its pathway.

reaction | equation | compartment | EC | gene rule | PMID
2-oxoisovalerate dehydrogenase (acylating; 4-methyl-2-oxopentaoate) | 4-Methyl-2-oxopentanoate + Coenzyme A + Nicotinamide adenine dinucleotide -> CO2 + Isovaleryl-CoA + Nicotinamide adenine dinucleotide - reduced | cytosol | 1.2.1.25 | (BEWA_008540-t26_1-p1 and BEWA_009750-t26_1-p1 and BEWA_016060-t26_1-p1 and BEWA_041400-t26_1-p1) or (BEWA_008540-t26_1-p1 and BEWA_016060-t26_1-p1 and BEWA_041400-t26_1-p1) or (BEWA_008540-t26_1-p1 and BEWA_041400-t26_1-p1) or (BEWA_016060-t26_1-p1 and BEWA_041400-t26_1-p1) or BEWA_041400-t26_1-p1 | -
2-oxoisovalerate dehydrogenase (acylating; 3-methyl-2-oxobutanoate) | 3-Methyl-2-oxobutanoate + Coenzyme A + Nicotinamide adenine dinucleotide -> CO2 + Isobutyryl-CoA + Nicotinamide adenine dinucleotide - reduced | cytosol | 1.2.1.25 | (BEWA_008540-t26_1-p1 and BEWA_009750-t26_1-p1 and BEWA_016060-t26_1-p1 and BEWA_041400-t26_1-p1) or (BEWA_008540-t26_1-p1 and BEWA_016060-t26_1-p1 and BEWA_041400-t26_1-p1) or (BEWA_008540-t26_1-p1 and BEWA_041400-t26_1-p1) or (BEWA_016060-t26_1-p1 and BEWA_041400-t26_1-p1) or BEWA_041400-t26_1-p1 | -
2-oxoisovalerate dehydrogenase (acylating; 3-methyl-2-oxopentanoate) | (S)-3-Methyl-2-oxopentanoate + Coenzyme A + Nicotinamide adenine dinucleotide -> 2-Methylbutanoyl-CoA + CO2 + Nicotinamide adenine dinucleotide - reduced | cytosol | 1.2.1.25 | (BEWA_008540-t26_1-p1 and BEWA_009750-t26_1-p1 and BEWA_016060-t26_1-p1 and BEWA_041400-t26_1-p1) or (BEWA_008540-t26_1-p1 and BEWA_016060-t26_1-p1 and BEWA_041400-t26_1-p1) or (BEWA_008540-t26_1-p1 and BEWA_041400-t26_1-p1) or (BEWA_016060-t26_1-p1 and BEWA_041400-t26_1-p1) or BEWA_041400-t26_1-p1 | -

Subsystem: Valine, leucine and isoleucine degradation